e_coli_core_EB (brsynth/AMN_refactor): Glycolysis / Gluconeogenesis
Organism: Escherichia coli str. K-12 substr. MG1655
19 reactions and 21 genes.
The model file names no subsystems; reactions are grouped by the subsystem or pathway that their identifiers have in BiGG, VMH, KEGG or MetaCyc, so a group may be only a fragment of its pathway.

- ATP + D-Fructose 6-phosphate -> ADP + D-Fructose 1,6-bisphosphate + H+ in the cytosol. Phosphofructokinase (EC 2.7.1.11), encoded by pfkA or pfkB. Rhea 16111, 16109; MetaNetX MNXR102507.
- D-Fructose 1,6-bisphosphate -> Dihydroxyacetone phosphate + Glyceraldehyde 3-phosphate in the cytosol. Fructose-bisphosphate aldolase (EC 4.1.2.13), encoded by fbaB or ydjI or fbaA. Rhea 14729, 14732; KEGG R01068; MetaNetX MNXR99459.
- Dihydroxyacetone phosphate -> Glyceraldehyde 3-phosphate in the cytosol. Triose-phosphate isomerase (EC 5.3.1.1), encoded by tpiA. Rhea 18587, 18588; KEGG R01015; MetaNetX MNXR104918.
- Glyceraldehyde 3-phosphate + NAD+ + Phosphate -> 3-Phospho-D-glyceroyl phosphate + H+ + NADH in the cytosol. Glyceraldehyde-3-phosphate dehydrogenase (EC 1.2.1.12, 1.2.1.59), encoded by gapA. Rhea 10303, 10300; KEGG R01061; MetaNetX MNXR100040.
- 3-Phospho-D-glyceroyl phosphate + ADP -> 3-Phospho-D-glycerate + ATP in the cytosol. Phosphoglycerate kinase (EC 2.7.2.3), no gene assigned.
- 3-Phospho-D-glycerate + ATP -> 3-Phospho-D-glyceroyl phosphate + ADP in the cytosol. Phosphoglycerate kinase (EC 2.7.2.3), encoded by pgk. Rhea 14801, 14804; KEGG R01512; MetaNetX MNXR102538.
- 3-Phospho-D-glyceroyl phosphate + H+ + NADH -> Glyceraldehyde 3-phosphate + NAD+ + Phosphate in the cytosol. Glyceraldehyde-3-phosphate dehydrogenase (EC 1.2.1.12, 1.2.1.59), no gene assigned.
- Glyceraldehyde 3-phosphate -> Dihydroxyacetone phosphate in the cytosol. Triose-phosphate isomerase (EC 5.3.1.1), no gene assigned.
- Dihydroxyacetone phosphate + Glyceraldehyde 3-phosphate -> D-Fructose 1,6-bisphosphate in the cytosol. Fructose-bisphosphate aldolase (EC 4.1.2.13), no gene assigned.
- D-Fructose 1,6-bisphosphate + H2O -> D-Fructose 6-phosphate + Phosphate in the cytosol. Fructose-bisphosphatase (EC 3.1.3.11), encoded by glpX or fbp. Rhea 11067, 11065; MetaNetX MNXR99465.
- D-Fructose 6-phosphate -> D-Glucose 6-phosphate in the cytosol. Glucose-6-phosphate isomerase (EC 5.3.1.9), no gene assigned.
- D-Glucose 6-phosphate -> D-Fructose 6-phosphate in the cytosol. Glucose-6-phosphate isomerase (EC 5.3.1.9), encoded by pgi. MetaNetX MNXR102535.
- 3-Phospho-D-glycerate -> D-Glycerate 2-phosphate in the cytosol. Phosphoglycerate mutase (EC 5.4.2.1, 5.4.2.11, 5.4.2.12), no gene assigned.
- D-Glycerate 2-phosphate -> 3-Phospho-D-glycerate in the cytosol. Phosphoglycerate mutase (EC 5.4.2.1, 5.4.2.11, 5.4.2.12), encoded by gpmM or ytjC or gpmA. Rhea 15902, 15903; KEGG R01518; MetaNetX MNXR102547.
- D-Glycerate 2-phosphate -> H2O + Phosphoenolpyruvate in the cytosol. Enolase (EC 4.2.1.11), encoded by eno. Rhea 10166, 10165; KEGG R00658; MetaNetX MNXR97932.
- ADP + H+ + Phosphoenolpyruvate -> ATP + Pyruvate in the cytosol. Pyruvate kinase (EC 2.7.1.40), encoded by pykA or pykF. Rhea 18160, 18159; KEGG R00200; MetaNetX MNXR103371.
- ATP + H2O + Pyruvate -> AMP + 2 H+ + Phosphoenolpyruvate + Phosphate in the cytosol. Phosphoenolpyruvate synthase (EC 2.7.9.2), encoded by ppsA. Rhea 11364, 11367; KEGG R00199; MetaNetX MNXR103140.
- H2O + Phosphoenolpyruvate -> D-Glycerate 2-phosphate in the cytosol. Enolase (EC 4.2.1.11), no gene assigned.
- CoA + NAD+ + Pyruvate -> Acetyl-CoA + CO2 + NADH in the cytosol. Pyruvate dehydrogenase (EC 1.8.1.4, 1.2.1.51, 1.2.4.1, 2.3.1.12), encoded by aceE and aceF and lpd. Rhea 28043, 28045; KEGG R00209; MetaNetX MNXR102425.